AGORA2 Escherichia coli KTE89: Methionine and cysteine metabolism
Organism: Escherichia coli KTE89
30 reactions and 42 genes.

1. homoserine O-succinyltransferase (HSST), EC 2.3.1.46
   L-homoserine + Succinyl-CoA → CoA + O-Succinyl-L-homoserine  (cytosol)
   Genes: 1182693.3.4231.peg
   MetaNetX MNXR3051

2. O-succinylhomoserine lyase reversible (SHSL1r), EC 4.2.99.9
   L-cysteine + O-Succinyl-L-homoserine ⇌ L-cystathionine + H+ + Succinate  (cytosol)
   Genes: WP_000197201.1 or A1W9_RS03620
   MetaNetX MNXR15065

3. cystathionine b-lyase (CYSTL), EC 4.4.1.8
   L-cystathionine + H2O → L-homocysteine + Ammonium + Pyruvate  (cytosol)
   Genes: 1182693.3.3181_18.peg
   MetaNetX MNXR93712

4. Adenosylhomocysteinase (AHC), EC 3.3.1.1
   S-Adenosyl-L-homocysteine + H2O ⇌ Adenosine + L-homocysteine  (cytosol)
   Genes: WP_000997102.1 or A1W9_RS04155
   MetaNetX MNXR578

5. Cystathionine Beta-Synthase (CYSTS), EC 4.2.1.22
   L-homocysteine + L-serine → L-cystathionine + H2O  (cytosol)
   Genes: 1182693.3.2424_5.peg or 1182693.3.2430_5.peg
   Rhea 10115; KEGG R01290; MetaNetX MNXR97019

6. Methionine Synthase (METS), EC 2.1.1.13
   5-Methyltetrahydrofolate + L-homocysteine → H+ + L-methionine + 5,6,7,8-Tetrahydrofolate  (cytosol)
   Genes: 1182693.3.4238.peg
   Rhea 11175; KEGG R00946; MetaNetX MNXR101481

7. Methionine Adenosyltransferase (METAT), EC 2.5.1.6
   ATP + H2O + L-methionine → S-Adenosyl-L-methionine + phosphate + Diphosphate  (cytosol)
   Genes: A1W9_RS09210
   Rhea 21083; KEGG R00177; MetaNetX MNXR101407

8. Methyltransferase (5MTHCYST), EC 2.1.1.-
   5 Methyltetrahydropteroyltri L glutamate + S-Adenosyl-L-homocysteine + H+ ⇌ S-Adenosyl-L-methionine + Tetrahydropteroyltri L glutamate  (cytosol)
   Genes: A1W9_RS04220
   MetaNetX MNXR29256

9. S-adenosyl-L-methionine:(S)-coclaurine-N-methyltransferase (AMETCMT)
   S-Adenosyl-L-methionine + (S)-Coclaurine ⇌ S-Adenosyl-L-homocysteine + H+ + (S)-N-Methylcoclaurine  (cytosol)
   Genes: WP_001286543.1 or A1W9_RS16375

10. S-adenosylhomocysteine nucleosidase reversible (AHCYSNS_r), EC 3.2.2.9
   S-Adenosyl-L-homocysteine + H2O ⇌ Adenine + S-Ribosyl-L-homocysteine  (cytosol)
   Genes: A1W9_RS00205 and A1W9_RS00205
   MetaNetX MNXR579

11. S-ribosylhomocysteine cleavage enzyme (RHCCE), EC 4.4.1.21
   S-Ribosyl-L-homocysteine → 4,5-dihydroxy-2,3-pentanedione + L-homocysteine  (cytosol)
   Genes: A1W9_RS10500 or WP_001130208.1
   MetaNetX MNXR4623

12. 5 methyltetrahydropteroyltriglutamate homocysteine S methyltransferase (MTHPTGHM), EC 2.1.1.14
   5 Methyltetrahydropteroyltri L glutamate + L-homocysteine → L-methionine + Tetrahydropteroyltri L glutamate  (cytosol)
   Genes: 1182693.3.4028_18.peg
   MetaNetX MNXR7613

13. methionine g lyase (METGL), EC 4.4.1.11
   H2O + L-methionine → 2-Oxobutanoate + Methanethiol + Ammonium  (cytosol)
   Genes: A1W9_RS14520
   MetaNetX MNXR83302

14. O-succinylhomoserine lyase (elimination), reversible (SHSL4r), EC 4.2.99.9
   H2O + O-Succinyl-L-homoserine ⇌ 2-Oxobutanoate + H+ + Ammonium + Succinate  (cytosol)
   Genes: A1W9_RS03620 or WP_000197201.1
   MetaNetX MNXR84197

15. L-methionine methanethiol-lyase (METML)
   L-methionine ⇌ 2-Aminobut-2-enoate + Methanethiol  (cytosol)
   Genes: A1W9_RS14520

16. L-methionine-S-oxide reductase, reversible (METSOXR1r), EC 1.8.4.13, 1.8.4.14
   L-Methionine Sulfoxide + Reduced thioredoxin ⇌ H2O + L-methionine + Oxidized thioredoxin  (cytosol)
   Genes: A1W9_RS02070
   MetaNetX MNXR83306

17. cysteine synthase (Thiosulfate) (CYSS3r), EC 2.5.1.47
   O-Acetyl-L-serine + Reduced thioredoxin + thiosulfate(2-) ⇌ Acetate + L-cysteine + H+ + Sulfite + Oxidized thioredoxin  (cytosol)
   Genes: A1W9_RS11790
   MetaNetX MNXR82091

18. Cysteine Desulfhydrase (CYSDS), EC 4.4.1.1
   L-cysteine + H2O → Hydrogen sulfide + Ammonium + Pyruvate  (cytosol)
   Genes: WP_001314161.1 or A1W9_RS08285
   MetaNetX MNXR82085

19. cysteine synthase (CYSS), EC 2.5.1.47
   O-Acetyl-L-serine + Hydrogen sulfide → Acetate + L-cysteine + H+  (cytosol)
   Genes: 1182693.3.2424_5.peg or 1182693.3.2430_5.peg
   MetaNetX MNXR30965

20. Cysteine Transaminase (CYSTA), EC 2.6.1.1, 2.6.1.3
   2-Oxoglutarate + L-cysteine ⇌ L-glutamate + 3-mercaptopyruvate  (cytosol)
   Genes: WP_000612049.1
   KEGG R00896; MetaNetX MNXR96990

21. 2-keto-4-methylthiobutyrate transamination (UNK3), EC 2.6.1.5, 2.6.1.57
   2-keto-4-methylthiobutyrate + L-glutamate → 2-Oxoglutarate + L-methionine  (cytosol)
   Genes: A1W9_RS20915
   KEGG R07396; MetaNetX MNXR95923

22. 3-Mercaptopyruvate:Cyanide Sulfurtransferase (HMR_6515), EC 2.8.1.2
   3-mercaptopyruvate + Sulfite → Pyruvate + thiosulfate(2-)  (cytosol)
   Genes: WP_000951218.1 or A1W9_RS20175
   Rhea 21743; KEGG R03105

23. 3-sulfolactate bisulfite-lyase (SLBSL)
   3-Sulfolactate ⇌ H+ + Pyruvate + Sulfite  (cytosol)
   Genes: WP_001237802.1 or A1W9_RS15780

24. 3-Mercaptolactate:NAD+ Oxidoreductase (MCLOR), EC 1.1.1.27
   3-Mercaptolactate + NAD+ ⇌ H+ + 3-mercaptopyruvate + NADH  (cytosol)
   Genes: A1W9_RS08950 or A1W9_RS05315
   MetaNetX MNXR69411

25. 3-Mercaptopyruvate Sulfurtransferase (MCPST), EC 2.8.1.2
   hydrogen cyanide + 3-mercaptopyruvate → H+ + Pyruvate + thiocyanate  (cytosol)
   Genes: A1W9_RS20175 or WP_000951218.1
   KEGG R03106; MetaNetX MNXR101422

26. O-Acetyl-L-homoserine succinate-lyase (adding cysteine) (METB1), EC 2.5.1.48
   O-Acetyl-L-homoserine + L-cysteine → Acetate + L-cystathionine + H+  (cytosol)
   Genes: 1182693.3.4157.peg
   MetaNetX MNXR79604

27. S-adenosyl-L-methionine:S-adenosyl-L-methionine 3-amino-3-carboxypropyltransferase (AMTH3A3CPT)
   3 S-Adenosyl-L-methionine ⇌ 3 5-Methylthioadenosine + 4 H+ + Nicotianamine  (cytosol)
   Genes: A1W9_RS11790

28. RE3009C
   Phosphoadenosine phosphosulfate + Reduced thioredoxin → 2 H+ + adenosine 3,5-bismonophosphate(4-) + Sulfite + Oxidized thioredoxin  (cytosol)
   Genes: (A1W9_RS10155 and unknown gene) or (WP_001560868.1 or WP_000213028.1 or WP_000526507.1)
   MetaNetX MNXR83571

29. Serine acetyltransferase (EC 2.3.1.30) (SERATi)
   Acetyl-CoA + L-serine → O-Acetyl-L-serine + CoA  (cytosol)
   Genes: 1182693.3.187_4.peg or 1182693.3.3811_1.peg
   MetaNetX MNXR4808

30. L-Serine Ammonia-Lyase Ec:4.3.1.17 (r0060)
   L-serine → Ammonium + Pyruvate  (cytosol)
   Genes: WP_000624295.1 or WP_000622122.1 or ((A1W9_RS15020 or A1W9_RS09960 or A1W9_RS07730) and (A1W9_RS15020 or A1W9_RS07730 or A1W9_RS09960))
   MetaNetX MNXR84190